halo_metacycmodel_60 (Halo-GEM): pyruvate fermentation to butanol II (engineered)
Organism: an organism that the file does not name
3 reactions and 5 genes.

reaction | equation | compartment | EC | gene rule | PMID
ACETYL-COA-ACETYLTRANSFER-RXN: acetyl-CoA C-acetyltransferase;acetoacetyl-CoA thiolase;acetyl-CoA acetyltransferase;acetoacetyl-CoA beta-ketothiolase | 2 acetyl-CoA <-> acetoacetyl-CoA + CoA | system | 2.3.1.9 | g2299 or g3280 or g3298 | -
RXN-11662: (S)-3-hydroxybutyryl-CoA dehydrogenase;hydroxybutyryl-coA dehydrogenase;(S)-3-hydroxybutanoyl-CoA dehydrogeanse | NAD+ + (S)-3-hydroxybutanoyl-CoA <-> acetoacetyl-CoA + NADH + H+ | system | 1.1.1.35 | g2964 | -
RXN-11667: crotonyl-CoA hydratase;(S)-3-hydroxybutanoyl-CoA hydratase;crotonase;(S)-3-hydroxybutanoyl-CoA hydro-lyase (crotonoyl-CoA-forming);3-hydroxybutyryl-CoA dehydratase | (S)-3-hydroxybutanoyl-CoA <-> crotonyl-CoA + H2O | system | 4.2.1.150 | g2965 | -

Genes: g2299, g3280, g3298, g2965, g2964